Purine synthesis in Escherichia coli TW10119
Subsystem of AGORA2 Escherichia coli TW10119, a genome-scale metabolic model of Escherichia coli TW10119, version 2.01. It holds 13 reactions and 11 genes.

reaction | equation | compartment | EC | gene rule | PMID
adenylsuccinate lyase | N6-(1,2-Dicarboxyethyl)-AMP <-> AMP + Fumarate | cytosol | 4.3.2.2 | ECTW10119_RS16230 | -
adenylosuccinate lyase | (S)-2-[5-Amino-1-(5-phospho-D-ribosyl)imidazole-4-carboxamido]succinate <-> 5-Amino-1-(5-Phospho-D-ribosyl)imidazole-4-carboxamide + Fumarate | cytosol | 4.3.2.2 | ECTW10119_RS16230 | -
Phosphoribosylaminoimidazolecarboxamide Formyltransferase | 10-Formyltetrahydrofolate + 5-Amino-1-(5-Phospho-D-ribosyl)imidazole-4-carboxamide <-> 5-Formamido-1-(5-phospho-D-ribosyl)imidazole-4-carboxamide + 5,6,7,8-Tetrahydrofolate | cytosol | 2.1.2.3 | 1005522.3.5626_12.peg | -
IMP Cyclohydrolase | H2O + IMP <-> 5-Formamido-1-(5-phospho-D-ribosyl)imidazole-4-carboxamide | cytosol | 2.1.2.3, 3.5.4.10 | 1005522.3.5626_12.peg | -
Glutamine Phosphoribosyldiphosphate Amidotransferase | L-glutamine + H2O + 5-Phospho-alpha-D-ribose 1-diphosphate -> L-glutamate + Diphosphate + 5-Phospho-beta-D-ribosylamine | cytosol | 2.4.2.14 | 1005522.3.3580.peg | -
phosphoribosylglycinamide synthetase | ATP + Glycine + 5-Phospho-beta-D-ribosylamine -> ADP + N1-(5-Phospho-D-ribosyl)glycinamide + H+ + phosphate | cytosol | 6.3.4.13 | 1005522.3.5625.peg | -
phosphoribosylglycinamide formyltransferase, irreversible | 10-Formyltetrahydrofolate + N1-(5-Phospho-D-ribosyl)glycinamide -> N2-Formyl-N1-(5-phospho-D-ribosyl)glycinamide + H+ + 5,6,7,8-Tetrahydrofolate | cytosol | 2.1.2.2 | 1005522.3.3866_3.peg | -
Phosphoribosylformylglycinamidine Synthase | ATP + N2-Formyl-N1-(5-phospho-D-ribosyl)glycinamide + L-glutamine + H2O -> ADP + 2-(Formamido)-N1-(5-phospho-D-ribosyl)acetamidine + L-glutamate + H+ + phosphate | cytosol | 6.3.5.3 | 1005522.3.3933_5_6.peg or 1005522.3.3933_5_6.peg | -
phosphoribosylaminoimidazole synthase | ATP + 2-(Formamido)-N1-(5-phospho-D-ribosyl)acetamidine -> ADP + 5-amino-1-(5-phospho-D-ribosyl)imidazole + 2 H+ + phosphate | cytosol | 6.3.3.1 | 1005522.3.3865_8.peg | -
Phosphoribosylaminoimidazole carboxylase | 5-amino-1-(5-phospho-D-ribosyl)imidazole + ATP + Bicarbonate -> 5-amino-1-(5-phospho-D-ribosyl)imidazole-4-carboxylate + ADP + H+ + phosphate | cytosol | 4.1.1.21 | 1005522.3.1061_15.peg | -
phosphoribosylaminoimidazolesuccinocarboxamide synthase | 5-amino-1-(5-phospho-D-ribosyl)imidazole-4-carboxylate + L-aspartate + ATP -> (S)-2-[5-Amino-1-(5-phospho-D-ribosyl)imidazole-4-carboxamido]succinate + ADP + H+ + phosphate | cytosol | 6.3.2.6 | 1005522.3.3841_10.peg | -
GAR transformylase-T | ATP + Formate + N1-(5-Phospho-D-ribosyl)glycinamide -> ADP + N2-Formyl-N1-(5-phospho-D-ribosyl)glycinamide + H+ + phosphate | cytosol | 2.1.2.- | ECTW10119_RS12790 | -
Insosine Kinase | ATP + Inosine -> ADP + H+ + IMP | cytosol | 2.7.1.73 | ECTW10119_RS21350 | -